human (SysBioChalmers/EnzymeConstrained_humanModels): Fatty acid biosynthesis (unsaturated)
Organism: Homo sapiens
32 reactions and 15 genes.

- malonyl-CoA + oleoyl-CoA → 3-oxo-11-cis-eicosenoyl-CoA + CO2 + CoA in the cytosol. HMR_2305 (EC 2.3.1.199), encoded by (ELOVL5) or (ELOVL1) or (ELOVL4) or (ELOVL3) or (ELOVL7) or (ELOVL6) or (ELOVL2).
- 3-oxo-11-cis-eicosenoyl-CoA + H+ + NADPH → 3(S)-hydroxy-11-cis-eicosenoyl-CoA + NADP+ in the cytosol. HMR_2307 (EC 1.1.1.330), encoded by HSD17B12.
- 3(S)-hydroxy-11-cis-eicosenoyl-CoA → H2O + trans,cis-2,11-eicosadienoyl-CoA in the cytosol. HMR_2309 (EC 4.2.1.134), encoded by (HACD3) or (HIGD2A) or (HACD1) or (HACD4) or (HACD2).
- H+ + NADPH + trans,cis-2,11-eicosadienoyl-CoA → (11Z)-eicosenoyl-CoA + NADP+ in the cytosol. HMR_2311 (EC 1.3.1.93), encoded by (TECR) or (TECRL).
- (11Z)-eicosenoyl-CoA + malonyl-CoA → 3-oxo-13cis-docosenoyl-CoA + CO2 + CoA in the cytosol. HMR_2315 (EC 2.3.1.199), encoded by (ELOVL5) or (ELOVL1) or (ELOVL4) or (ELOVL3) or (ELOVL7) or (ELOVL6) or (ELOVL2).
- 3-oxo-13cis-docosenoyl-CoA + H+ + NADPH → 3(S)-hydroxy-13-cis-docosenoyl-CoA + NADP+ in the cytosol. HMR_2317 (EC 1.1.1.330), encoded by HSD17B12.
- 3(S)-hydroxy-13-cis-docosenoyl-CoA → H2O + trans,cis-2,13-docosadienoyl-CoA in the cytosol. HMR_2319 (EC 4.2.1.134), encoded by (HACD3) or (HIGD2A) or (HACD1) or (HACD4) or (HACD2).
- H+ + NADPH + trans,cis-2,13-docosadienoyl-CoA → (13Z)-docosenoyl-CoA + NADP+ in the cytosol. HMR_2321 (EC 1.3.1.93), encoded by (TECR) or (TECRL).
- (13Z)-docosenoyl-CoA + malonyl-CoA → 3-oxo-cis-15-tetracosaenoyl-CoA + CO2 + CoA in the cytosol. HMR_2324 (EC 2.3.1.199), encoded by (ELOVL5) or (ELOVL1) or (ELOVL4) or (ELOVL3) or (ELOVL7) or (ELOVL6) or (ELOVL2).
- 3-oxo-cis-15-tetracosaenoyl-CoA + H+ + NADPH → 3(S)-hydroxy-cis-15-tetracosaenoyl-CoA + NADP+ in the cytosol. HMR_2326 (EC 1.1.1.330), encoded by HSD17B12.
- 3(S)-hydroxy-cis-15-tetracosaenoyl-CoA → H2O + trans,cis-2,15-tetracosadienoyl-CoA in the cytosol. HMR_2328 (EC 4.2.1.134), encoded by (HACD3) or (HIGD2A) or (HACD1) or (HACD4) or (HACD2).
- H+ + NADPH + trans,cis-2,15-tetracosadienoyl-CoA → (15Z)-tetracosenoyl-CoA + NADP+ in the cytosol. HMR_2330 (EC 1.3.1.93), encoded by (TECR) or (TECRL).
- (15Z)-tetracosenoyl-CoA + malonyl-CoA → 3-oxo-hexacosenoyl-CoA + CO2 + CoA in the cytosol. Very-Long-Chain 3-Oxoacyl Coenzyme A Synthase (EC 2.3.1.199), encoded by (ELOVL5) or (ELOVL1) or (ELOVL4) or (ELOVL3) or (ELOVL7) or (ELOVL6) or (ELOVL2).
- 3-oxo-hexacosenoyl-CoA + H+ + NADPH → 3(S)-hydroxy-hexacosenoyl-CoA + NADP+ in the cytosol. Very-Long-Chain 3-Oxoacyl Coenzyme A Reductase (EC 1.1.1.330), encoded by HSD17B12.
- 3(S)-hydroxy-hexacosenoyl-CoA → H2O + trans,cis-2,17-hexacosadienoyl-CoA in the cytosol. Very-Long-Chain (3R)-3-Hydroxyacyl Coenzyme A Dehydratase (EC 4.2.1.134), encoded by (HACD3) or (HIGD2A) or (HACD1) or (HACD4) or (HACD2).
- H+ + NADPH + trans,cis-2,17-hexacosadienoyl-CoA → hexacosenoyl-CoA + NADP+ in the cytosol. Very-Long-Chain Enoyl Coenzyme A Reductase (EC 1.3.1.93), encoded by (TECR) or (TECRL).
- cis-vaccenoyl-CoA + malonyl-CoA → 3-oxo-13-cis-eicosenoyl-CoA + CO2 + CoA in the cytosol. Very-Long-Chain 3-Oxoacyl Coenzyme A Synthase (EC 2.3.1.199), encoded by (ELOVL5) or (ELOVL1) or (ELOVL4) or (ELOVL3) or (ELOVL7) or (ELOVL6) or (ELOVL2).
- 3-oxo-13-cis-eicosenoyl-CoA + H+ + NADPH → 3(S)-hydroxy-13-cis-eicosenoyl-CoA + NADP+ in the cytosol. Very-Long-Chain 3-Oxoacyl Coenzyme A Reductase (EC 1.1.1.330), encoded by HSD17B12.
- 3(S)-hydroxy-13-cis-eicosenoyl-CoA → H2O + trans,cis-2,13-eicosadienoyl-CoA in the cytosol. Very-Long-Chain (3R)-3-Hydroxyacyl Coenzyme A Dehydratase (EC 4.2.1.134), encoded by (HACD3) or (HIGD2A) or (HACD1) or (HACD4) or (HACD2).
- H+ + NADPH + trans,cis-2,13-eicosadienoyl-CoA → (13Z)-eicosenoyl-CoA + NADP+ in the cytosol. Very-Long-Chain Enoyl Coenzyme A Reductase (EC 1.3.1.93), encoded by (TECR) or (TECRL).
- (7Z)-octadecenoyl-CoA + malonyl-CoA → 3-oxo-9-cis-eicosenoyl-CoA + CO2 + CoA in the cytosol. Very-Long-Chain 3-Oxoacyl Coenzyme A Synthase (EC 2.3.1.199), encoded by (ELOVL5) or (ELOVL1) or (ELOVL4) or (ELOVL3) or (ELOVL7) or (ELOVL6) or (ELOVL2).
- 3-oxo-9-cis-eicosenoyl-CoA + H+ + NADPH → 3(S)-hydroxy-9-cis-eicosenoyl-CoA + NADP+ in the cytosol. Very-Long-Chain 3-Oxoacyl Coenzyme A Reductase (EC 1.1.1.330), encoded by HSD17B12.
- 3(S)-hydroxy-9-cis-eicosenoyl-CoA → H2O + trans,cis-2,9-eicosadienoyl-CoA in the cytosol. Very-Long-Chain (3R)-3-Hydroxyacyl Coenzyme A Dehydratase (EC 4.2.1.134), encoded by (HACD3) or (HIGD2A) or (HACD1) or (HACD4) or (HACD2).
- H+ + NADPH + trans,cis-2,9-eicosadienoyl-CoA → 9-eicosenoyl-CoA + NADP+ in the cytosol. Very-Long-Chain Enoyl Coenzyme A Reductase (EC 1.3.1.93), encoded by (TECR) or (TECRL).
- 9-eicosenoyl-CoA + malonyl-CoA → 3-oxo-11cis-docosenoyl-CoA + CO2 + CoA in the cytosol. Very-Long-Chain 3-Oxoacyl Coenzyme A Synthase (EC 2.3.1.199), encoded by (ELOVL5) or (ELOVL1) or (ELOVL4) or (ELOVL3) or (ELOVL7) or (ELOVL6) or (ELOVL2).
- 3-oxo-11cis-docosenoyl-CoA + H+ + NADPH → 3(S)-hydroxy-11-cis-docosenoyl-CoA + NADP+ in the cytosol. Very-Long-Chain 3-Oxoacyl Coenzyme A Reductase (EC 1.1.1.330), encoded by HSD17B12.
- 3(S)-hydroxy-11-cis-docosenoyl-CoA → H2O + trans,cis-2,11-docosadienoyl-CoA in the cytosol. Very-Long-Chain (3R)-3-Hydroxyacyl Coenzyme A Dehydratase (EC 4.2.1.134), encoded by (HACD3) or (HIGD2A) or (HACD1) or (HACD4) or (HACD2).
- H+ + NADPH + trans,cis-2,11-docosadienoyl-CoA → (11Z)-docosenoyl-CoA + NADP+ in the cytosol. Very-Long-Chain Enoyl Coenzyme A Reductase (EC 1.3.1.93), encoded by (TECR) or (TECRL).
- (6Z,9Z)-octadecadienoyl-CoA + malonyl-CoA → 3-oxo-eicosadienoyl-CoA + CO2 + CoA in the cytosol. Very-Long-Chain 3-Oxoacyl Coenzyme A Synthase (EC 2.3.1.199), encoded by (ELOVL5) or (ELOVL1) or (ELOVL4) or (ELOVL3) or (ELOVL7) or (ELOVL6) or (ELOVL2).
- 3-oxo-eicosadienoyl-CoA + H+ + NADPH → 3(S)-hydroxy-3-oxo-eicosadienoyl-CoA + NADP+ in the cytosol. Very-Long-Chain 3-Oxoacyl Coenzyme A Reductase (EC 1.1.1.330), encoded by HSD17B12.
- 3(S)-hydroxy-3-oxo-eicosadienoyl-CoA → H2O + trans,cis-2,8,11-eicosatrienoyl-CoA in the cytosol. Very-Long-Chain (3R)-3-Hydroxyacyl Coenzyme A Dehydratase (EC 4.2.1.134), encoded by (HACD3) or (HIGD2A) or (HACD1) or (HACD4) or (HACD2).
- H+ + NADPH + trans,cis-2,8,11-eicosatrienoyl-CoA → (8Z,11Z)-eicosadienoyl-CoA + NADP+ in the cytosol. Very-Long-Chain Enoyl Coenzyme A Reductase (EC 1.3.1.93), encoded by (TECR) or (TECRL).